Reactions with no subsystem in Desulfotomaculum ruminis (strain ATCC 23193 / DSM 2154 / NCIB 8452 / DL) (part 1 of 3)
Subsystem of Path2Models BMID000000140903, a genome-scale metabolic model of Desulfotomaculum ruminis (strain ATCC 23193 / DSM 2154 / NCIB 8452 / DL). It holds 431 reactions and 334 genes.

1. 2-Acetolactate pyruvate-lyase (carboxylating) (MNXR56370_i), EC 2.2.1.6
   pyruvate + 2-Hydroxyethyl-ThPP <-> H(+) + 2-acetyllactate + Thiamine diphosphate  (intracellular)
   Genes: Desru_0357 or Desru_0358 or Desru_0360 or Desru_0734

2. MNXR63289_i
   H(+) + 2-acetyllactate + an oxidized electron acceptor <-> CO(2) + butane-2,3-dione + AH2  (intracellular)

3. succinate:acceptor oxidoreductase (MNXR56677_i), EC 1.3.99.1
   AH2 + fumarate(2-) <-> succinate(2-) + an oxidized electron acceptor  (intracellular)
   Genes: Desru_2005 or Desru_2006 or Desru_2007 or MetaCyc_GCNL_2237_MONOMER

4. MNXR62402_i, EC 1.17.4.-
   CDP + AH2 <-> H2O + dCDP + an oxidized electron acceptor  (intracellular)

5. MNXR63485_i, EC 1.97.1.3
   AH2 + poly(sulfide) macromolecule <-> poly(sulfide) macromolecule + hydrogen sulfide + an oxidized electron acceptor  (intracellular)
   Genes: MetaCyc_GCNL_625_MONOMER or MetaCyc_GCNL_2841_MONOMER or MetaCyc_GCNL_3257_MONOMER

6. MNXR37787_i
   H(+) + poly(sulfide) macromolecule <-> elemental sulfur + hydrogen sulfide  (intracellular)

7. MNXR37478_i
   a DsrC protein with an intramolecular disulfide bond + hydrogen sulfide <-> [DsrC] persulfide  (intracellular)

8. MNXR21790_i, EC 1.8.99.1
   3 H2O + [DsrC] persulfide <-> HSO(3)(-) + a DsrC sulfur carrier protein  (intracellular)
   Genes: MetaCyc_GCNL_585_MONOMER or MetaCyc_GCNL_3982_MONOMER

9. MNXR21810_i
   a DsrEFH complex + [DsrC] persulfide <-> [DsrEFH complex] persulfide + a DsrC sulfur carrier protein  (intracellular)

10. MNXR37480_i
   a DsrEFH complex + a perthiol <-> [DsrEFH complex] persulfide + holo-[acyl-carrier protein]  (intracellular)

11. MNXR37479_i
   intracellular S0 + holo-[acyl-carrier protein] <-> a perthiol + intracellular S0  (intracellular)

12. MNXR37468_i
   CoA + CO(2) + holo-[acyl-carrier protein] + 2-heptyl-4-quinolone <-> anthraniloyl-CoA(4-) + a 3-oxo-decanoyl-[acp]  (intracellular)

13. MNXR37882_i, EC 2.3.1.41
   CO(2) + a 3-oxo-decanoyl-[acp] + holo-[acyl-carrier protein] <-> an octanoyl-[acp] + a malonyl-[acp]  (intracellular)

14. MNXR37880_i, EC 2.3.1.41
   CO(2) + a 3-oxo-hexanoyl-[acp] + holo-[acyl-carrier protein] <-> a butyryl-[acp] + a malonyl-[acp]  (intracellular)

15. MNXR64010_i, EC 2.3.1.179
   a cis,cis-delta11,29-C48:2-[acp] + a malonyl-[acp] <-> a cis,cis-delta13,31-3-oxo-C50:2-[acp] + CO(2) + holo-[acyl-carrier protein]  (intracellular)
   Genes: MetaCyc_GCNL_2435_MONOMER

16. MNXR64060_i, EC 2.3.1.179
   a cis,cis-delta13,25-C44:2-[acp] + a malonyl-[acp] <-> a cis,cis-delta15,27-3-oxo-C46:2-[acp] + CO(2) + holo-[acyl-carrier protein]  (intracellular)
   Genes: MetaCyc_GCNL_2435_MONOMER

17. MNXR37883_i, EC 2.3.1.41
   CO(2) + a 3-oxo-dodecanoyl-[acp] + holo-[acyl-carrier protein] <-> a decanoyl-[acp] + a malonyl-[acp]  (intracellular)

18. MNXR37881_i, EC 2.3.1.41
   CO(2) + a 3-oxo-octanoyl-[acp] + holo-[acyl-carrier protein] <-> a malonyl-[acp] + a hexanoyl-[acp]  (intracellular)

19. MNXR64081_i, EC 2.3.1.179
   a cis,cis-delta3,21-C40:2-[acp] + a malonyl-[acp] <-> a cis,cis-delta5,23-3-oxo-C42:2-[acp] + CO(2) + holo-[acyl-carrier protein]  (intracellular)
   Genes: MetaCyc_GCNL_2435_MONOMER

20. MNXR36854_i, EC 3.1.2.14
   H2O + an oleoyl-[acp] <-> oleate + holo-[acyl-carrier protein]  (intracellular)

21. MNXR64016_i, EC 2.3.1.179
   a cis,cis-delta13,31-C50:2-[acp] + a malonyl-[acp] <-> a cis,cis-delta15,33-3-oxo-C52:2-[acp] + CO(2) + holo-[acyl-carrier protein]  (intracellular)
   Genes: MetaCyc_GCNL_2435_MONOMER

22. MNXR47463_i, EC 2.3.1.41
   CO(2) + an acetoacetyl-[acp] + holo-[acyl-carrier protein] <-> acetyl-[acyl-carrier protein] + a malonyl-[acp]  (intracellular)
   Genes: MetaCyc_GCNL_1961_MONOMER

23. MNXR64030_i, EC 2.3.1.179
   a cis,cis-delta3,15-C34:2-[acp] + a malonyl-[acp] <-> a cis,cis-delta5,17-3-oxo-C36:2-[acp] + CO(2) + holo-[acyl-carrier protein]  (intracellular)
   Genes: MetaCyc_GCNL_2435_MONOMER

24. MNXR37413_i, EC 2.3.1.41
   a 3-oxo-pimelyl-[acp] methyl ester + CO(2) + holo-[acyl-carrier protein] <-> a glutaryl-[acp] methyl ester + a malonyl-[acp]  (intracellular)

25. MNXR24531_i, EC 2.3.1.41
   CoA + CO(2) + a 3-oxo-behenoyl-[acp] <-> icosanoyl-CoA(4-) + a malonyl-[acp]  (intracellular)
   Genes: MetaCyc_GCNL_1961_MONOMER

26. MNXR64088_i, EC 2.3.1.179
   a cis,cis-delta5,17-C36:2-[acp] + a malonyl-[acp] <-> a cis,cis-delta7,19-3-oxo-C38:2-[acp] + CO(2) + holo-[acyl-carrier protein]  (intracellular)
   Genes: MetaCyc_GCNL_2435_MONOMER

27. MNXR64046_i, EC 2.3.1.179
   a cis,cis-delta11,23-C42:2-[acp] + a malonyl-[acp] <-> a cis,cis-delta13,25-3-oxo-C44:2-[acp] + CO(2) + holo-[acyl-carrier protein]  (intracellular)
   Genes: MetaCyc_GCNL_2435_MONOMER

28. MNXR64087_i, EC 2.3.1.179
   a cis,cis-delta17,29-C48:2-[acp] + a malonyl-[acp] <-> a cis,cis-delta19,31-3-oxo-C50:2-[acp] + CO(2) + holo-[acyl-carrier protein]  (intracellular)
   Genes: MetaCyc_GCNL_2435_MONOMER

29. MNXR64071_i, EC 2.3.1.179
   a malonyl-[acp] + a cis,cis-delta19-37-C56:2-[acp] <-> a cis,cis-delta21,39-3-oxo-C58:2-[acp] + CO(2) + holo-[acyl-carrier protein]  (intracellular)
   Genes: MetaCyc_GCNL_2435_MONOMER

30. MNXR37931_i
   a cis-Δ3-decenoyl-[acp] + a malonyl-[acp] <-> a 3-oxo-cis-Δ5-dodecenoyl-[acp] + CO(2) + holo-[acyl-carrier protein]  (intracellular)
   Genes: MetaCyc_GCNL_1966_MONOMER

31. MNXR24130_i, EC 1.1.1.100
   H(+) + a 3-oxo-cis-Δ5-dodecenoyl-[acp] + NADPH <-> a 3R-hydroxy cis Δ5-dodecenoyl-[acp] + NADP(+)  (intracellular)

32. MNXR24131_i, EC 4.2.1.59
   a trans-Δ3-cis-Δ5-dodecenoyl-[acp] + H2O <-> a 3R-hydroxy cis Δ5-dodecenoyl-[acp]  (intracellular)
   Genes: MetaCyc_GCNL_3909_MONOMER

33. MNXR1262_i
   H(+) + cobalt-precorrin-6A + NADPH <-> cobalt-precorrin-6B + NADP(+)  (intracellular)
   Genes: MetaCyc_GCNL_1115_MONOMER

34. MNXR17541_i, EC 2.1.1.-
   H(+) + S-adenosyl-L-homocysteine + cobalt-precorrin-7 <-> S-adenosyl-L-methionine + cobalt-precorrin-6B  (intracellular)
   Genes: MetaCyc_GCNL_1110_MONOMER

35. 2.1.1.61-RXN (_2.1.1.61-RXN)
   polynucleotide + S-adenosyl-L-methionine <-> S-adenosyl-L-homocysteine + tRNA containing 5-methylaminomethyl-2-thiouridylate  (intracellular)
   Genes: MetaCyc_GCNL_3418_MONOMER

36. MNXR24134_i
   selenophosphate + tRNA containing 5-methylaminomethyl-2-thiouridylate <-> tRNA containing 5-methylaminomethyl-2-selenouridine + unknown  (intracellular)
   Genes: MetaCyc_GCNL_2158_MONOMER

37. MNXR23444_i, EC 1.14.99.40
   H(+) + NADH(2-) + FMNH2 + dioxygen <-> 5,6-dimethylbenzimidazole + D-erythrose 4-phosphate(2-) + unknown + NAD(+)  (intracellular)

38. pyruvate:NAD+ 2-oxidoreductase (CoA-acetylating) (MNXR4132_i), EC 1.2.1.-, 1.2.1.51, 1.2.4.1, 1.8.1.4, 2.3.1.12
   CoA + pyruvate + NAD(+) <-> NADH(2-) + CO(2) + acetyl-CoA(4-)  (intracellular)
   Genes: Desru_0066 or Desru_0067 or Desru_0475 or Desru_0509 or Desru_1663 or Desru_2090 or Desru_2143 or Desru_2158 or Desru_2485 or Desru_3401

39. Acetyl-CoA:carbon-dioxide ligase (ADP-forming) (MNXR48676_i), EC 6.4.1.2
   acetyl-CoA(4-) + Carboxybiotin-carboxyl-carrier protein <-> malonyl-CoA(5-) + Holo-[carboxylase]  (intracellular)
   Genes: Desru_1352 or Desru_1353 or Desru_3081

40. biotin-carboxyl-carrier-protein:carbon-dioxide ligase (ADP-forming) (MNXR48675_i), EC 6.3.4.14
   ATP + bicarbonate + Holo-[carboxylase] <-> Carboxybiotin-carboxyl-carrier protein + ADP + phosphate  (intracellular)
   Genes: Desru_3081 or Desru_1352 or Desru_1353

41. Tetrahydrosarcinapterin + Acetyl-CoA <=> 5-Methyl-H4SPT + CoA + CO (R10219_i), EC 2.3.1.-
   5,6,7,8-tetrahydrosarcinapterin + acetyl-CoA(4-) <-> 5-methyltetrahydrosarcinapterin(4-) + CoA + carbon monoxide(1+)  (intracellular)
   Genes: Desru_0859 or Desru_3320

42. MNXR20687_i
   acetoacetate + L-3-aminobutanoyl-CoA(3-) <-> acetyl-CoA(4-) + (5S)-5-amino-3-oxohexanoic acid zwitterion  (intracellular)

43. MNXR63213_i, EC 2.3.1.174
   CoA + 3-oxoadipyl-CoA(5-) <-> acetyl-CoA(4-) + succinyl-CoA  (intracellular)

44. MNXR64187_i, EC 6.2.1.5
   ADP + phosphate + succinyl-CoA <-> CoA + succinate(2-) + ATP  (intracellular)
   Genes: MetaCyc_GCNL_2484_MONOMER or MetaCyc_GCNL_2485_MONOMER or MetaCyc_GCNL_4096_MONOMER or MetaCyc_GCNL_4097_MONOMER

45. MNXR55084_i, EC 1.4.3.-, 1.4.3.16
   H(+) + succinate(2-) + Iminoaspartate <-> L-aspartate(1-) + fumarate(2-)  (intracellular)
   Genes: MetaCyc_GCNL_431_MONOMER

46. MNXR20784_i, EC 6.3.4.5
   H(+) + canavaninosuccinate + diphosphate(3-) + AMP <-> O-ureidohomoserine + ATP + L-aspartate(1-)  (intracellular)
   Genes: MetaCyc_GCNL_553_MONOMER

47. MNXR23556_i, EC 2.1.3.-
   carbamoyl phosphate(2-) + L-canaline <-> O-ureidohomoserine + phosphate  (intracellular)
   Genes: MetaCyc_GCNL_552_MONOMER

48. MNXR22505_i, EC 4.3.2.1
   L-canavanine + fumarate(2-) <-> canavaninosuccinate  (intracellular)
   Genes: MetaCyc_GCNL_554_MONOMER

49. MNXR52112_i, EC 1.3.5.4
   succinate(2-) + a menaquinone <-> a menaquinol + fumarate(2-)  (intracellular)

50. MNXR63934_i, EC 1.3.5.3
   protoporphyrinogen(2-) + 3 a menaquinone <-> 3 a menaquinol + Protoporphyrin  (intracellular)

51. MNXR62553_i, EC 1.7.5.2
   H2O + dinitrogen oxide + a menaquinone <-> 2 nitric oxide + a menaquinol  (intracellular)

52. MNXR63898_i, EC 1.12.99.6
   2 H(+) + H2 + a menaquinone <-> 2 H(+) + a menaquinol  (intracellular)
   Genes: MetaCyc_GCNL_2603_MONOMER or MetaCyc_GCNL_2604_MONOMER

53. MNXR62050_i, EC 1.7.2.5
   H2O + 2 ferricytochrome c + dinitrogen oxide <-> 2 H(+) + 2 a reduced c-type cytochrome + 2 nitric oxide  (intracellular)

54. MNXR62554_i, EC 1.7.2.4
   H2O + 2 ferricytochrome c + dinitrogen <-> 2 H(+) + 2 a reduced c-type cytochrome + dinitrogen oxide  (intracellular)
   Genes: MetaCyc_GCNL_1749_MONOMER

55. MNXR62051_i, EC 1.7.2.1
   H2O + nitric oxide + ferricytochrome c <-> 2 H(+) + nitrite + a reduced c-type cytochrome  (intracellular)

56. MNXR19333_i, EC 1.13.12.16
   nitroethane + dioxygen <-> nitrite + acetaldehyde + MNXM9214_i  (intracellular)
   Genes: MetaCyc_GCNL_851_MONOMER

57. MNXR9226_i, EC 3.7.1.12
   H2O + cobalt-precorrin-5A <-> H(+) + cobalt-precorrin-5B + acetaldehyde  (intracellular)
   Genes: MetaCyc_GCNL_1113_MONOMER

58. MNXR9218_i, EC 2.1.1.195
   2 H(+) + S-adenosyl-L-homocysteine + cobalt-precorrin-6A <-> S-adenosyl-L-methionine + cobalt-precorrin-5B  (intracellular)
   Genes: MetaCyc_GCNL_1109_MONOMER

59. MNXR36765_i, EC 2.1.1.131
   2 H(+) + precorrin-4(8-) + S-adenosyl-L-homocysteine <-> S-adenosyl-L-methionine + precorrin-3B  (intracellular)
   Genes: MetaCyc_GCNL_1114_MONOMER

60. MNXR37261_i, EC 1.14.13.83
   H2O + NAD(+) + precorrin-3B <-> H(+) + NADH(2-) + precorrin-3A(7-) + dioxygen  (intracellular)

61. 2-Oxoglutarate dehydrogenase complex (MNXR595_i), EC 1.2.1.52, 1.2.4.2, 1.8.1.4, 2.3.1.61
   CoA + 2-oxoglutarate + NAD(+) <-> NADH(2-) + CO(2) + succinyl-CoA(5-)  (intracellular)
   Genes: Desru_0099 or Desru_0100 or Desru_0101 or Desru_0102 or Desru_1663 or Desru_2275 or Desru_2276 or Desru_2277 or Desru_2278 or Desru_2485 or Desru_3045 or Desru_3046 or Desru_3047 or Desru_3048 or Desru_3401

62. 2-oxoglutarate:[dihydrolipoyllysine-residue succinyltransferase]-lipoyllysine 2-oxidoreductase (decarboxylating, acceptor-succinylating) (MNXR48458_i), EC 1.2.4.2
   2 H(+) + 2-oxoglutarate + Enzyme N6-(lipoyl)lysine <-> CO(2) + [Dihydrolipoyllysine-residue succinyltransferase] S-succinyldihydrolipoyllysine  (intracellular)
   Genes: Desru_0099 or Desru_0100 or Desru_0101 or Desru_0102 or Desru_1663 or Desru_2275 or Desru_2276 or Desru_2277 or Desru_2278 or Desru_2485 or Desru_3045 or Desru_3046 or Desru_3047 or Desru_3048 or Desru_3401

63. R09094 (MNXR55423_i)
   H(+) + formate <-> CO(2) + H2  (intracellular)
   Genes: Desru_0423 or Desru_3002 or Desru_3010 or Desru_3011 or Desru_3196

64. RXN-13158.c (MNXR5662_i), EC 1.1.1.85
   NAD(+) + (2R,3S)-3-isopropylmalate(2-) <-> NADH(2-) + CO(2) + 4-methyl-2-oxopentanoate  (intracellular)
   Genes: Desru_0364

65. PYRUVATEDECARB-RXN
   H(+) + pyruvate + lipoamide <-> S-acetyldihydrolipoamide + CO(2)  (intracellular)
   Genes: MetaCyc_GCNL_254_MONOMER

66. MNXR22552_i, EC 1.1.1.-
   NADH(2-) + CO(2) + D-ribulose 5-phosphate(2-) <-> 6-phosphonatooxy-D-gluconate + NAD(+)  (intracellular)

67. L-Histidinol:NAD+ oxidoreductase (MNXR2968_i), EC 1.1.1.23
   3 H(+) + 2 NADH(2-) + L-histidine zwitterion <-> L-histidinol(1+) + H2O + 2 NAD(+)  (intracellular)
   Genes: Desru_1290 or MetaCyc_GCNL_1511_MONOMER

68. MAL-DEH-GLYOX-RXN
   (S)-malate + NAD(+) <-> H(+) + oxaloacetate + NADH(2-)  (intracellular)
   Genes: MetaCyc_GCNL_273_MONOMER or MetaCyc_GCNL_1924_MONOMER

69. MNXR11142_i, EC 1.21.4.-, 1.21.4.1
   H(+) + NADH(2-) + D-proline zwitterion <-> 5-aminopentanoate + NAD(+)  (intracellular)

70. MNXR62429_i, EC 1.1.1.35
   H(+) + NADH(2-) + acetoacetyl-CoA <-> (S)-3-hydroxybutanoyl-CoA(4-) + NAD(+)  (intracellular)

71. MNXR61936_i, EC 1.3.1.76
   2 H(+) + NADH(2-) + sirohydrochlorin <-> H(+) + precorrin-2(7-) + NAD(+)  (intracellular)
   Genes: MetaCyc_GCNL_1843_MONOMER

72. MNXR4115_i, EC 2.1.1.130
   H(+) + precorrin-3A(7-) + S-adenosyl-L-homocysteine <-> S-adenosyl-L-methionine + precorrin-2(7-)  (intracellular)
   Genes: MetaCyc_GCNL_1098_MONOMER

73. MNXR6043_i, EC 2.1.1.107
   S-adenosyl-L-homocysteine + precorrin-2(7-) <-> S-adenosyl-L-methionine + precorrin-1(8-)  (intracellular)
   Genes: MetaCyc_GCNL_1112_MONOMER

74. S-adenosyl-L-methionine:uroporphyrinogen-III C-methyltransferase (MNXR5475_i), EC 2.1.1.107
   H(+) + S-adenosyl-L-homocysteine + precorrin-1(8-) <-> S-adenosyl-L-methionine + uroporphyrinogen III(8-)  (intracellular)
   Genes: MetaCyc_GCNL_1843_MONOMER

75. MNXR37816_i, EC 2.1.1.131
   H(+) + S-adenosyl-L-methionine + cobalt-precorrin-3 <-> S-adenosyl-L-homocysteine + cobalt-precorrin-4  (intracellular)
   Genes: MetaCyc_GCNL_304_MONOMER

76. MNXR37817_i, EC 2.1.1.133
   S-adenosyl-L-homocysteine + cobalt-precorrin-5A <-> S-adenosyl-L-methionine + cobalt-precorrin-4  (intracellular)
   Genes: MetaCyc_GCNL_1112_MONOMER

77. MNXR36762_i, EC 2.1.1.201
   H(+) + 5-methoxy-2-methyl-3-octaprenylhydroquinone + S-adenosyl-L-homocysteine <-> S-adenosyl-L-methionine + 6-methoxy-2-octaprenylhydroquinone  (intracellular)

78. MNXR36761_i, EC 1.14.13.-
   H2O + NADP(+) + 6-methoxy-2-octaprenylhydroquinone <-> H(+) + 2-methoxy-6-(all-trans-octaprenyl)phenol + dioxygen + NADPH  (intracellular)

79. superoxide:superoxide oxidoreductase (MNXR4893_i), EC 1.15.1.1
   2 H(+) + 2 superoxide <-> hydrogen peroxide + dioxygen  (intracellular)

80. CYT-UBIQUINOL-OXID-RXN
   2 ubiquinol-8 + dioxygen <-> 2 Ubiquinone-8 + 2 H2O  (intracellular)
   Genes: MetaCyc_GCNL_2680_MONOMER or MetaCyc_GCNL_2681_MONOMER

81. RCH2NH2:oxygen oxidoreductase(deaminating)(flavin-containing) (MNXR56686_i), EC 1.4.3.10, 1.4.3.12, 1.4.3.21, 1.4.3.22, 1.4.3.4, 1.4.3.5, 1.4.3.8
   H2O + dioxygen + an alkylamine <-> H(+) + NH4(+) + hydrogen peroxide + aldehyde  (intracellular)
   Genes: MetaCyc_GCNL_724_MONOMER

82. aldehyde:ferredoxin oxidoreductase (MNXR57133_i), EC 1.2.7.5
   3 H(+) + 2 reduced ferredoxin + fatty acid anion <-> 2 oxidized ferredoxin + H2O + aldehyde  (intracellular)
   Genes: MetaCyc_GCNL_1608_MONOMER

83. MNXR61480_i, EC 1.2.7.3
   CO(2) + 2 reduced ferredoxin + succinyl-CoA <-> CoA + 2 oxidized ferredoxin + 2-oxoglutarate  (intracellular)
   Genes: MetaCyc_GCNL_2508_MONOMER

84. MNXR3068_i, EC 1.1.1.286, 1.1.1.41
   D-threo-isocitrate(3-) + NAD(+) <-> NADH(2-) + CO(2) + 2-oxoglutarate  (intracellular)
   Genes: MetaCyc_GCNL_1531_MONOMER

85. RXN-7712
   2-oxoglutarate + CO(2) + NADPH <-> D-threo-isocitrate(3-) + NADP(+)  (intracellular)
   Genes: MetaCyc_GCNL_1531_MONOMER

86. MNXR5767_i, EC 1.1.1.-, 1.1.1.41
   H(+) + NADH(2-) + oxalatosuccinate(3-) <-> D-threo-isocitrate(3-) + NAD(+)  (intracellular)
   Genes: MetaCyc_GCNL_1531_MONOMER

87. MNXR444_i, EC 4.2.1.3
   H2O + cis-aconitate(3-) <-> D-threo-isocitrate(3-)  (intracellular)

88. MNXR3069_i, EC 1.1.1.42
   D-threo-isocitrate(3-) + NADP(+) <-> CO(2) + 2-oxoglutarate + NADPH  (intracellular)
   Genes: MetaCyc_GCNL_1531_MONOMER

89. MNXR55224_i, EC 2.5.1.74
   H(+) + 1,4-dihydroxy-2-naphthoate + all-trans-Octaprenyl diphosphate <-> diphosphate(3-) + CO(2) + 2-demethylmenaquinol-8  (intracellular)
   Genes: MetaCyc_GCNL_608_MONOMER

90. MNXR62066_i, EC 1.2.-.-
   H(+) + CoA + phenylglyoxylate + an oxidized electron acceptor <-> CO(2) + AH2 + benzoyl-CoA  (intracellular)

91. MNXR57578_i, EC 4.1.99.19
   2 H(+) + 2-iminoacetate + 5'-deoxyadenosine + L-methionine zwitterion + 4-methylphenol + an oxidized electron acceptor <-> S-adenosyl-L-methionine + AH2 + L-tyrosine zwitterion  (intracellular)

92. AMP,sulfite:acceptor oxidoreductase (adenosine-5'-phosphosulfate-forming) (MNXR56711_i), EC 1.8.99.2
   2 H(+) + AMP + HSO(3)(-) + an oxidized electron acceptor <-> AH2 + adenosine 5'-phosphosulfate  (intracellular)
   Genes: MetaCyc_GCNL_3625_MONOMER or MetaCyc_GCNL_3626_MONOMER

93. MNXR62065_i, EC 1.17.99.-
   2 H2O + phenylacetyl-CoA(4-) + an oxidized electron acceptor <-> 3 H(+) + CoA + AH2 + phenylglyoxylate  (intracellular)

94. (R)-2-hydroxy-acid:acceptor 2-oxidoreductase (MNXR56597_i), EC 1.1.99.6
   pyruvate + AH2 <-> (R)-lactate + an oxidized electron acceptor  (intracellular)
   Genes: MetaCyc_GCNL_272_MONOMER or MetaCyc_GCNL_1923_MONOMER or MetaCyc_GCNL_2646_MONOMER

95. MNXR62096_i
   cyclohexa-1,5-diene-1-carbonyl-CoA(4-) + AH2 <-> cyclohex-1-ene-1-carboxyl-CoA + an oxidized electron acceptor  (intracellular)

96. NADH:acceptor oxidoreductase (MNXR56309_i), EC 1.6.99.3, 1.6.99.5
   H(+) + NADH(2-) + an oxidized electron acceptor <-> AH2 + NAD(+)  (intracellular)
   Genes: MetaCyc_GCNL_715_MONOMER or MetaCyc_GCNL_2040_MONOMER or MetaCyc_GCNL_2042_MONOMER or MetaCyc_GCNL_2624_MONOMER or MetaCyc_GCNL_2629_MONOMER or MetaCyc_GCNL_3253_MONOMER

97. hydrogen:(acceptor) oxidoreductase (MNXR57817_i), EC 1.12.1.2, 1.12.2.1, 1.12.99.6
   AH2 <-> an oxidized electron acceptor + H2  (intracellular)
   Genes: MetaCyc_GCNL_2604_MONOMER

98. MNXR62055_i, EC 1.14.-.-
   H2O + 3-demethylubiquinol-8 + an oxidized electron acceptor <-> 5-methoxy-2-methyl-3-octaprenylhydroquinone + AH2 + dioxygen  (intracellular)

99. MNXR62088_i
   (O(3)S.S.SO(3))(2-) + AH2 + HSO(3)(-) <-> trioxidosulfanidosulfate(1-) + 2 HSO(3)(-) + an oxidized electron acceptor  (intracellular)

100. MNXR58298_i, EC 1.2.99.2
   H2O + carbon monoxide + an oxidized electron acceptor <-> CO(2) + AH2  (intracellular)
   Genes: MetaCyc_GCNL_1069_MONOMER or MetaCyc_GCNL_3569_MONOMER

101. MNXR64061_i, EC 6.4.1.3
   H(+) + 2-carboxyl-cerotoyl-CoA <-> hexacosanoyl-CoA + CO(2)  (intracellular)

102. MNXR9219_i, EC 2.1.1.196
   2 H(+) + S-adenosyl-L-methionine + cobalt-precorrin-7 <-> CO(2) + S-adenosyl-L-homocysteine + cobalt-precorrin-8x  (intracellular)

103. MNXR37818_i
   cobalt-precorrin-8x <-> cobyrinate  (intracellular)
   Genes: MetaCyc_GCNL_1117_MONOMER

104. MNXR63614_i, EC 6.3.5.11
   2 H2O + 2 ATP + 2 L-glutamine zwitterion + cobyrinate <-> 3 H(+) + 2 ADP + 2 L-glutamate + 2 phosphate + cob(II)yrinic acid a,c diamide(4-)  (intracellular)
   Genes: MetaCyc_GCNL_927_MONOMER or MetaCyc_GCNL_1108_MONOMER or MetaCyc_GCNL_1477_MONOMER or MetaCyc_GCNL_2229_MONOMER or MetaCyc_GCNL_3993_MONOMER or MetaCyc_GCNL_4156_MONOMER

105. MNXR62101_i, EC 1.16.8.1
   3 H(+) + flavin mononucleotide + 2 cob(I)yrinate a,c-diamide <-> FMNH2 + 2 cob(II)yrinic acid a,c diamide(4-)  (intracellular)

106. MNXR37815_i, EC 2.1.1.151
   H(+) + S-adenosyl-L-homocysteine + cobalt-precorrin-3 <-> S-adenosyl-L-methionine + cobalt-precorrin-2  (intracellular)

107. MNXR63613_i, EC 4.99.1.3
   4 H(+) + cobalt-precorrin-2 <-> precorrin-2(7-) + Co(2+)  (intracellular)
   Genes: MetaCyc_GCNL_1099_MONOMER

108. S-adenosyl-L-methionine:tRNA 5-methylaminomethyl-2-thiouridine methyltransferase (MNXR59168_i), EC 2.1.1.61
   H(+) + S-adenosyl-L-homocysteine + tRNA containing 5-methylaminomethyl-2-thiouridylate <-> S-adenosyl-L-methionine + a tRNA containing 5-aminomethyl-2-thiouridine  (intracellular)
   Genes: MetaCyc_GCNL_3418_MONOMER

109. MNXR49040_i, EC 2.8.1.6
   H(+) + biotin + 2 5'-deoxyadenosine + 2 L-methionine zwitterion + an unsulfurated sulfur acceptor <-> dethiobiotin(1-) + 2 S-adenosyl-L-methionine + S-sulfanyl-[acceptor]  (intracellular)
   Genes: MetaCyc_GCNL_433_MONOMER

110. MNXR49860_i, EC 2.8.1.-
   H(+) + S-adenosyl-L-homocysteine + 5'-deoxyadenosine + L-methionine zwitterion + an unsulfurated sulfur acceptor + 2-methylthio-N-6-isopentyl adenosine-37 tRNA <-> 2 S-adenosyl-L-methionine + N-6-isopentyl adenosine-37 tRNA + S-sulfanyl-[acceptor]  (intracellular)
   Genes: MetaCyc_GCNL_2208_MONOMER

111. MNXR49698_i, EC 2.1.1.-
   S-adenosyl-L-homocysteine + a methylated methyl acceptor <-> S-adenosyl-L-methionine + a demethylated methyl acceptor  (intracellular)

112. MNXR32316_i, EC 2.1.1.152
   H(+) + S-adenosyl-L-homocysteine + acetate + precorrin-6A <-> precorrin-5(8-) + S-adenosyl-L-methionine + H2O  (intracellular)
   Genes: MetaCyc_GCNL_1098_MONOMER

113. MNXR24120_i, EC 2.4.99.17
   2 H(+) + an epoxyqueuosine34 in tRNA + adenine + L-methionine zwitterion <-> a 7-aminomethyl-7-deazaguanosine34 in tRNA + S-adenosyl-L-methionine  (intracellular)

114. MNXR63854_i, EC 2.4.2.29
   7-ammoniomethyl-7-deazaguanine + a guanine34 in tRNA <-> a 7-aminomethyl-7-deazaguanosine34 in tRNA + guanine  (intracellular)
   Genes: MetaCyc_GCNL_2612_MONOMER

115. MNXR24172_i, EC 3.2.2.1
   H2O + guanosine <-> aldehydo-D-ribose + guanine  (intracellular)

116. MNXR62118_i, EC 2.7.1.15
   H(+) + ADP + D-ribose 5-phosphate <-> aldehydo-D-ribose + ATP  (intracellular)
   Genes: MetaCyc_GCNL_1686_MONOMER

117. MNXR6175_i, EC 3.2.2.3
   H2O + uridine <-> uracil + aldehydo-D-ribose  (intracellular)

118. MNXR62085_i, EC 2.4.2.29
   H(+) + queuine + a guanine34 in tRNA <-> guanine + queuosine at position 34 of a tRNA  (intracellular)
   Genes: MetaCyc_GCNL_2612_MONOMER

119. MNXR49556_i
   an epoxyqueuosine34 in tRNA <-> queuosine at position 34 of a tRNA  (intracellular)

120. MNXR57577_i, EC 4.1.99.17
   3 H(+) + 5'-deoxyadenosine + formate + L-methionine zwitterion + 4-amino-2-methyl-5-phosphonatomethylpyrimidine(2-) + carbon monoxide <-> S-adenosyl-L-methionine + 5-amino-1-(5-phosphonato-D-ribosyl)imidazol-3-ium  (intracellular)

121. TRNA-GUANINE-N1--METHYLTRANSFERASE-RXN
   polynucleotide + S-adenosyl-L-methionine <-> S-adenosyl-L-homocysteine + tRNA containing N1-methylguanine:  (intracellular)
   Genes: MetaCyc_GCNL_2034_MONOMER

122. MNXR22837_i, EC 2.1.1.-
   H(+) + dihydrosterculate + S-adenosyl-L-homocysteine <-> S-adenosyl-L-methionine + oleate  (intracellular)
   Genes: MetaCyc_GCNL_711_MONOMER

123. R02961 (MNXR19359_i), EC 2.1.1.72
   H(+) + DNA-6-Methyl-Amino-Purines + S-adenosyl-L-homocysteine <-> DNA-Adenines + S-adenosyl-L-methionine  (intracellular)
   Genes: MetaCyc_GCNL_3841_MONOMER

124. MNXR1632_i, EC 2.1.1.64
   H(+) + S-adenosyl-L-homocysteine + ubiquinol-8 <-> S-adenosyl-L-methionine + 3-demethylubiquinol-8  (intracellular)

125. MNXR57386_i, EC 2.1.1.171
   H(+) + N2-methylguanine966 in 16S rRNA + S-adenosyl-L-homocysteine <-> guanine966 in 16S rRNA + S-adenosyl-L-methionine  (intracellular)
   Genes: MetaCyc_GCNL_818_MONOMER

126. S-Adenosyl-L-methionine:unsaturated-phospholipid methyltransferase (cyclizing) (MNXR19362_i), EC 2.1.1.79
   H(+) + S-adenosyl-L-homocysteine + a phospholipid cyclopropane fatty acid <-> a phospholipid olefinic fatty acid + S-adenosyl-L-methionine  (intracellular)
   Genes: MetaCyc_GCNL_711_MONOMER

127. MNXR57394_i, EC 2.1.1.181
   H(+) + N6-methyladenine1618 in 23S rRNA + S-adenosyl-L-homocysteine <-> adenine1618 in 23S rRNA + S-adenosyl-L-methionine  (intracellular)
   Genes: MetaCyc_GCNL_328_MONOMER

128. MNXR61903_i, EC 2.1.1.80
   S-adenosyl-L-methionine + peptidyl-glutamate <-> a protein-L-glutamate--O5-methyl-ester + S-adenosyl-L-homocysteine  (intracellular)
   Genes: MetaCyc_GCNL_1483_MONOMER

129. MNXR62022_i, EC 3.1.1.61
   methanol + peptidyl-glutamate <-> a protein-L-glutamate--O5-methyl-ester + H2O  (intracellular)
   Genes: MetaCyc_GCNL_1429_MONOMER

130. MNXR49917_i, EC 1.97.1.4
   S-adenosyl-L-methionine + a reduced flavodoxin + a [formate C acetyltransferase]-glycine <-> a [formate C acetyltransferase]-glycin -2-yl radical + a flavodoxin semiquinone + 5'-deoxyadenosine + L-methionine zwitterion  (intracellular)
   Genes: MetaCyc_GCNL_676_MONOMER or MetaCyc_GCNL_708_MONOMER or MetaCyc_GCNL_2318_MONOMER or MetaCyc_GCNL_2373_MONOMER or MetaCyc_GCNL_2386_MONOMER

131. MNXR2930_i, EC 2.1.1.10
   H(+) + 2 L-methionine zwitterion <-> S-methyl-L-methionine zwitterion + homocysteine zwitterion  (intracellular)
   Genes: MetaCyc_GCNL_1768_MONOMER

132. L-methionine:thioredoxin-disulfide S-oxidoreductase [L-methionine (R)-S-oxide-forming] (MNXR3501_i), EC 1.8.4.14
   thioredoxin + L-methionine (R)-S-oxide zwitterion <-> thioredoxin disulfide + H2O + L-methionine zwitterion  (intracellular)
   Genes: MetaCyc_GCNL_4072_MONOMER

133. RXN-8669
   L-methionine zwitterion + thioredoxin disulfide + H2O <-> L-methionine (S)-S-oxide zwitterion + thioredoxin  (intracellular)
   Genes: MetaCyc_GCNL_4073_MONOMER

134. O3-acetyl-L-serine:thiosulfate 2-amino-2-carboxyethyltransferase (reducing, L-cysteine-forming) (MNXR15807_i), EC 2.5.1.47, 2.5.1.49, 4.2.99.8
   H(+) + thioredoxin + trioxidosulfanidosulfate(1-) + O-acetyl-L-serine zwitterion <-> thioredoxin disulfide + acetate + L-cysteine zwitterion + HSO(3)(-)  (intracellular)
   Genes: Desru_0448 or Desru_0759 or Desru_2656 or Desru_1829

135. MNXR24160_i, EC 2.8.1.7
   L-cysteine zwitterion + an L-cysteine desulfurase <-> L-alanine zwitterion + an [L-cysteine desulfurase]-S-sulfanyl-L-cysteine  (intracellular)
   Genes: MetaCyc_GCNL_542_MONOMER or MetaCyc_GCNL_3420_MONOMER

136. MNXR49832_i, EC 2.8.1.7
   L-cysteine zwitterion + a [ThiI sulfur-carrier protein]-L-cysteine <-> a [ThiI sulfur-carrier protein]-S-sulfanylcysteine + L-alanine zwitterion  (intracellular)

137. MNXR24016_i
   a ThiI sulfur-carrier protein + AMP + a thiocarboxy-adenylated-[ThiS-Protein] <-> a [ThiI sulfur-carrier protein]-S-sulfanylcysteine + a carboxy-adenylated-[ThiS sulfur-carrier protein]  (intracellular)

138. MNXR24017_i, EC 2.7.7.73
   diphosphate(3-) + a carboxy-adenylated-[ThiS sulfur-carrier protein] <-> a ThiS sulfur-carrier protein + ATP  (intracellular)

139. MNXR24802_i, EC 2.8.1.10
   2-iminoacetate + 1-deoxy-D-xylulose 5-phosphate(2-) + a thiocarboxy-adenylated-[ThiS-Protein] <-> a ThiS sulfur-carrier protein + 2 H2O + (R,Z)- 2-(2-carboxy-4-methylthiazol-5(2H)-ylidene)ethyl phosphate  (intracellular)

140. MNXR23192_i
   H(+) + HSO(3)(-) <-> HSO(3)(-)  (intracellular)

141. MNXR21811_i, EC 1.8.99.1
   3 H2O + [DsrC] persulfide <-> HSO(3)(-) + a DsrC protein with an intramolecular disulfide bond  (intracellular)
   Genes: MetaCyc_GCNL_585_MONOMER or MetaCyc_GCNL_3982_MONOMER

142. MNXR21792_i
   a DsrC protein with an intramolecular disulfide bond <-> a DsrC sulfur carrier protein  (intracellular)

143. 2'-Deoxyribonucleoside triphosphate:oxydized-thioredoxin 2'-oxidoreductase (MNXR7456_i), EC 1.17.4.2
   thioredoxin + ribonucleoside triphosphate <-> thioredoxin disulfide + H2O + 2'-deoxyribonucleoside triphosphate  (intracellular)
   Genes: MetaCyc_GCNL_3576_MONOMER

144. Deoxynucleoside triphosphate:DNA deoxynucleotidyltransferase (MNXR59141_i), EC 2.7.7.31, 2.7.7.49, 2.7.7.7
   2'-deoxyribonucleoside triphosphate + DNA <-> diphosphate(3-) + DNA  (intracellular)
   Genes: MetaCyc_GCNL_283_MONOMER or MetaCyc_GCNL_301_MONOMER or MetaCyc_GCNL_1293_MONOMER or MetaCyc_GCNL_1343_MONOMER or MetaCyc_GCNL_2114_MONOMER or MetaCyc_GCNL_2737_MONOMER or MetaCyc_GCNL_3829_MONOMER or MetaCyc_GCNL_181_MONOMER or MetaCyc_GCNL_1168_MONOMER or MetaCyc_GCNL_1201_MONOMER or MetaCyc_GCNL_1568_MONOMER or MetaCyc_GCNL_2464_MONOMER

145. MNXR61738_i, EC 3.2.2.21
   DNA + an alkylated nucleobase <-> an alkylated DNA + H2O  (intracellular)
   Genes: MetaCyc_GCNL_2700_MONOMER

146. MNXR36856_i, EC 3.1.21.3
   ATP + DNA <-> ADP + a double stranded DNA with 5'-terminal phosphate + phosphate  (intracellular)
   Genes: MetaCyc_GCNL_3847_MONOMER